One subsystem of ViNE (diCenzo-GC/ViNE_Reconstruction), a genome-scale metabolic model of an organism or community that the file does not name: 8 reactions and 42 genes.

1. glucose-1-phosphate adenylyltransferase
   Leave_ATP[C] + Leave_PROTON[C] + Leave_GLC-1-P[C] → Leave_PPI[C] + Leave_ADP-D-GLUCOSE[C]  (C)
   Genes: Leave_MtrunA17Chr7g0271011 or Leave_MtrunA17Chr3R0174380 or Leave_MtrunA17Chr3g0101491 or Leave_MtrunA17Chr6g0454161 or Leave_MtrunA17Chr6g0470001 or Leave_MtrunA17Chr3g0144741 or Leave_MtrunA17Chr3g0141761

2. 1,4-α-glucan branching enzyme
   Leave_1-4-alpha-D-Glucan[H] → Leave_Glycogens[H]  (H)
   Genes: Leave_MtrunA17Chr3g0143901 or Leave_MtrunA17Chr7g0265941 or Leave_MtrunA17Chr3g0099611

3. glucose-1-phosphate adenylyltransferase
   Root_ATP[C] + Root_PROTON[C] + Root_GLC-1-P[C] → Root_PPI[C] + Root_ADP-D-GLUCOSE[C]  (C)
   Genes: Root_MtrunA17Chr7g0271011 or Root_MtrunA17Chr3R0174380 or Root_MtrunA17Chr3g0101491 or Root_MtrunA17Chr6g0454161 or Root_MtrunA17Chr6g0470001 or Root_MtrunA17Chr3g0144741 or Root_MtrunA17Chr3g0141761

4. 1,4-α-glucan branching enzyme
   Root_1-4-alpha-D-Glucan[H] → Root_Glycogens[H]  (H)
   Genes: Root_MtrunA17Chr3g0143901 or Root_MtrunA17Chr7g0265941 or Root_MtrunA17Chr3g0099611

5. glucose-1-phosphate adenylyltransferase
   Leave_PROTON[H] + Leave_ATP[H] + Leave_GLC-1-P[H] → Leave_PPI[H] + Leave_ADP-D-GLUCOSE[H]  (H)
   Genes: Leave_MtrunA17Chr7g0271011 or Leave_MtrunA17Chr5g0447341 or Leave_MtrunA17Chr3R0174380 or Leave_MtrunA17Chr3g0101491 or Leave_MtrunA17Chr3g0120471 or Leave_MtrunA17Chr6g0454161 or Leave_MtrunA17Chr6g0470001 or Leave_MtrunA17Chr3g0144741 or Leave_MtrunA17Chr3g0141761 or Leave_MtrunA17Chr4g0074531

6. starch synthase
   Leave_ADP-D-GLUCOSE[H] → Leave_Starch[H] + Leave_PROTON[H] + Leave_ADP[H]  (H)
   Genes: Leave_MtrunA17Chr3g0126911 or Leave_MtrunA17Chr5g0411441 or Leave_MtrunA17Chr4g0005971 or Leave_MtrunA17Chr2g0288461 or Leave_MtrunA17Chr4g0051911 or Leave_MtrunA17Chr6R0018300 or Leave_MtrunA17Chr6g0453261 or Leave_MtrunA17Chr6g0453271

7. glucose-1-phosphate adenylyltransferase
   Root_PROTON[H] + Root_ATP[H] + Root_GLC-1-P[H] → Root_ADP-D-GLUCOSE[H] + Root_PPI[H]  (H)
   Genes: Root_MtrunA17Chr7g0271011 or Root_MtrunA17Chr5g0447341 or Root_MtrunA17Chr3R0174380 or Root_MtrunA17Chr3g0101491 or Root_MtrunA17Chr3g0120471 or Root_MtrunA17Chr6g0454161 or Root_MtrunA17Chr6g0470001 or Root_MtrunA17Chr3g0144741 or Root_MtrunA17Chr3g0141761 or Root_MtrunA17Chr4g0074531

8. starch synthase
   Root_ADP-D-GLUCOSE[H] → Root_PROTON[H] + Root_ADP[H] + Root_Starch[H]  (H)
   Genes: Root_MtrunA17Chr3g0126911 or Root_MtrunA17Chr5g0411441 or Root_MtrunA17Chr4g0005971 or Root_MtrunA17Chr2g0288461 or Root_MtrunA17Chr4g0051911 or Root_MtrunA17Chr6R0018300 or Root_MtrunA17Chr6g0453261 or Root_MtrunA17Chr6g0453271

Subsystem: glycogen biosynthesis I (from ADP-D-Glucose)